A KEGG organism pathway
Organism: Corynebacterium sp. ATCC 6931 (Prokaryotes > Bacteria > Actinomycetota > Corynebacterium)
Genes are placed on KEGG's reference pathway by orthology. The organism may not use every step.

Genes:
  secA2 (DR71_110): accessory Sec system translocase SecA2 [K03070; EC 7.4.2.8]
  secA (DR71_1604): preprotein translocase, SecA subunit [K03070; EC 7.4.2.8]
  secD (DR71_2142): preprotein translocase subunit SecD [K03072]
  secE (DR71_1406): preprotein translocase subunit SecE [K03073]
  secF (DR71_2143): preprotein translocase subunit SecF [K03074]
  secG (DR71_2195): preprotein translocase subunit SecG [K03075]
  secY (DR71_1459): preprotein translocase subunit SecY [K03076]
  lepB (DR71_1994): signal peptidase I [K03100; EC 3.4.21.89]
  lspA (DR71_276): signal peptidase II [K03101; EC 3.4.23.36]
  ffh (DR71_1982): signal recognition particle protein [K03106; EC 3.6.5.4]
  ftsY (DR71_1979): fused signal recognition particle receptor [K03110]
  tatA (DR71_67): sec-independent protein translocase protein TatA [K03116]
  tatB (DR71_1826): sec-independent protein translocase protein TatB [K03117]
  tatC (DR71_68): sec-independent protein translocase protein TatC [K03118]
  yajC (DR71_2141): preprotein translocase subunit YajC [K03210]
  yidC (DR71_1006): YidC/Oxa1 family membrane protein insertase [K03217]
  yidC (DR71_1063): YidC/Oxa1 family membrane protein insertase [K03217]

This pathway is Protein export - Corynebacterium sp. ATCC 6931.
KEGG pathway coa03060
Class: Genetic Information Processing > Folding, sorting and degradation

The protein export is the active transport of proteins from the cytoplasm to the exterior of the cell, or to the periplasmic compartment in Gram-negative bacteria. The sec dependent pathway is the general protein export system that transports newly synthesized proteins into or across the cell membrane. The translocation channel is formed from a conserved trimeric membrane protein complex, called the Sec61/SecY complex. The twin-arginine translocation (Tat) pathway is another protein transport system that transports folded proteins in bacteria, archaea, and chloroplasts. Many Tat systems comprise three functionally different membrane proteins, TatA, TatB, and TatC, but TatA and TatE seem to have overlapping functions, with TatA having by far the more important role.
